Transport in Lachnospiraceae bacterium 3_1_46FAA
Subsystem of 665950.0 (lanl/friendlyNets), a genome-scale metabolic model of Lachnospiraceae bacterium 3_1_46FAA. It holds 94 reactions and 81 genes.
The model file names no subsystems; reactions are grouped by the subsystem or pathway that their identifiers have in BiGG, VMH, KEGG or MetaCyc, so a group may be only a fragment of its pathway.

1. D-galactose transport via ABC system (rxn05162_c0)
   Galactose [extracellular space] + H2O [cytosol] + ATP [cytosol] => Galactose [cytosol] + ADP [cytosol] + Phosphate [cytosol] + H+ [cytosol]
   Genes: EGG89786.1 or EGG89792.1 or EGG89791.1 or EGG85010.1 or EGG89790.1

2. Lead (Pb+2) ABC transporter (rxn10344_c0)
   Pb [cytosol] + H2O [cytosol] + ATP [cytosol] => Pb [extracellular space] + ADP [cytosol] + Phosphate [cytosol] + H+ [cytosol]
   Genes: EGG89013.1 or EGG87081.1 or EGG84938.1

3. oligopeptide-transporting ATPase (rxn05542_c0), EC 3.6.3.23, 3.A.1.5.-
   L-alanylglycine [extracellular space] + H2O [cytosol] + ATP [cytosol] => L-alanylglycine [cytosol] + ADP [cytosol] + Phosphate [cytosol] + H+ [cytosol]
   Genes: EGG88985.1

4. Dipeptide transport via ABC system (ala-thr) (rxn05545_c0), EC 3.A.1.5.-
   ala-L-Thr-L [extracellular space] + H2O [cytosol] + ATP [cytosol] => ala-L-Thr-L [cytosol] + ADP [cytosol] + Phosphate [cytosol] + H+ [cytosol]
   Genes: EGG88985.1

5. Dipeptide transport via ABC system (ala-glu) (rxn05541_c0), EC 3.A.1.5.-
   ala-L-glu-L [extracellular space] + H2O [cytosol] + ATP [cytosol] => ala-L-glu-L [cytosol] + ADP [cytosol] + Phosphate [cytosol] + H+ [cytosol]
   Genes: EGG88985.1

6. salicin transport via PEP:Pyr PTS (rxn05647_c0)
   Salicin [extracellular space] + Phosphoenolpyruvate [cytosol] <=> Salicin-6P [cytosol] + Pyruvate [cytosol]
   Genes: EGG79465.1

7. D-glucosamine transport via PEP:Pyr PTS (rxn05569_c0)
   GLUM [extracellular space] + Phosphoenolpyruvate [cytosol] <=> D-Glucosamine phosphate [cytosol] + Pyruvate [cytosol]
   Genes: EGG79465.1

8. D-fructose transport via PEP:Pyr PTS (rxn05560_c0)
   D-Fructose [extracellular space] + Phosphoenolpyruvate [cytosol] <=> D-fructose-1-phosphate [cytosol] + Pyruvate [cytosol]
   Genes: EGG87058.1 or EGG87058.1 or EGG87058.1 or EGG79465.1

9. mannitol transport via PEP:Pyr PTS (rxn05617_c0)
   D-Mannitol [extracellular space] + Phosphoenolpyruvate [cytosol] <=> D-mannitol-1-phosphate [cytosol] + Pyruvate [cytosol]
   Genes: EGG79465.1

10. maltose transport via PEP:Pyr PTS (rxn05607_c0)
   Maltose [extracellular space] + Phosphoenolpyruvate [cytosol] <=> maltose-6-phosphate [cytosol] + Pyruvate [cytosol]
   Genes: EGG79465.1

11. sucrose transport via PEP:Pyr PTS (rxn05655_c0)
   Sucrose [extracellular space] + Phosphoenolpyruvate [cytosol] <=> 6-Phosphosucrose [cytosol] + Pyruvate [cytosol]
   Genes: EGG79465.1

12. Galactitol transport via PEP:Pyr PTS (rxn05567_c0)
   Dulcose [extracellular space] + Phosphoenolpyruvate [cytosol] <=> Galactitol 1-phosphate [cytosol] + Pyruvate [cytosol]
   Genes: EGG79465.1

13. N-Acetyl-D-glucosamine transport via PEP:Pyr PTS (rxn05485_c0)
   N-Acetyl-D-glucosamine [extracellular space] + Phosphoenolpyruvate [cytosol] <=> Pyruvate [cytosol] + N-Acetyl-D-glucosamine 6-phosphate [cytosol]
   Genes: EGG79465.1

14. arbutin transport via PEP:Pyr PTS (rxn05501_c0)
   Ursin [extracellular space] + Phosphoenolpyruvate [cytosol] <=> Arbutin-6P [cytosol] + Pyruvate [cytosol]
   Genes: EGG79465.1

15. D-sorbitol transport via PEP:Pyr PTS (periplasm) (rxn09242_c0)
   Sorbitol [extracellular space] + Phosphoenolpyruvate [cytosol] <=> Sorbitol 6-phosphate [cytosol] + Pyruvate [cytosol]
   Genes: EGG79465.1

16. D-mannose transport via PEP:Pyr PTS (rxn05610_c0)
   D-Mannose [extracellular space] + Phosphoenolpyruvate [cytosol] <=> D-mannose-6-phosphate [cytosol] + Pyruvate [cytosol]
   Genes: EGG86737.1 or EGG86738.1 or EGG89121.1 or EGG86736.1 or EGG79465.1 or EGG86739.1

17. D-glucose transport via PEP:Pyr PTS (rxn05226_c0)
   D-Glucose [extracellular space] + Phosphoenolpyruvate [cytosol] <=> Pyruvate [cytosol] + D-glucose-6-phosphate [cytosol]
   Genes: EGG83856.1 or EGG79466.1 or EGG82150.1 or EGG85322.1 or EGG79465.1

18. trehalose transport via PEP:Pyr PTS (rxn02005_c0)
   TRHL [extracellular space] + Phosphoenolpyruvate [cytosol] <=> Pyruvate [cytosol] + Trehalose 6-phosphate [cytosol]
   Genes: EGG86818.1 and EGG79465.1 and EGG86818.1

19. Na+/Proline-L symporter (rxn05221_c0)
   L-Proline [extracellular space] + Na+ [extracellular space] <=> L-Proline [cytosol] + Na+ [cytosol]
   Genes: EGG89148.1 or EGG85976.1

20. Cadmium-translocating P-type ATPase (rxn05516_c0), EC 3.6.3.3, 3.6.3.46, 3.A.3.-.-
   Cd2+ [cytosol] + H2O [cytosol] + ATP [cytosol] => Cd2+ [extracellular space] + ADP [cytosol] + Phosphate [cytosol] + H+ [cytosol]
   Genes: EGG89013.1 or EGG87081.1 or EGG84938.1

21. Na+/glutamate symport (rxn05298_c0)
   L-Glutamate [extracellular space] + Na+ [extracellular space] <=> L-Glutamate [cytosol] + Na+ [cytosol]
   Genes: EGG82480.1

22. nonpolar-amino-acid-transporting ATPase (rxn05161_c0), EC 3.6.3.22
   L-Leucine [extracellular space] + H2O [cytosol] + ATP [cytosol] => L-Leucine [cytosol] + ADP [cytosol] + Phosphate [cytosol] + H+ [cytosol]
   Genes: EGG87702.1 or EGG87704.1 or EGG87703.1 or EGG87705.1 or EGG80766.1

23. chromate transport out via proton antiport (rxn05526_c0), EC 2.A.51.-.-
   H+ [extracellular space] + chromate [cytosol] <=> chromate [extracellular space] + H+ [cytosol]
   Genes: EGG86797.1

24. oligopeptide-transporting ATPase (rxn05539_c0), EC 3.6.3.23, 3.A.1.5.-
   Cys-Gly [extracellular space] + H2O [cytosol] + ATP [cytosol] => Cys-Gly [cytosol] + ADP [cytosol] + Phosphate [cytosol] + H+ [cytosol]
   Genes: EGG88985.1

25. Ammonia transport via diffusion (rxn05466_c0)
   NH3 [extracellular space] <=> NH3 [cytosol]
   Genes: EGG88463.1

26. potassium irreversible transport via proton symporter (rxn05595_c0), EC 2.A.37.-.-
   K+ [extracellular space] + H+ [extracellular space] <=> K+ [cytosol] + H+ [cytosol]
   Genes: EGG80745.1 or EGG80744.1

27. oligopeptide-transporting ATPase (rxn05535_c0), EC 3.6.3.23, 3.A.1.5.-
   Gly-Met [extracellular space] + H2O [cytosol] + ATP [cytosol] => Gly-Met [cytosol] + ADP [cytosol] + Phosphate [cytosol] + H+ [cytosol]
   Genes: EGG88985.1

28. phosphate-transporting ATPase (rxn05145_c0), EC 3.6.3.27, 3.A.1.7.-, 7.3.2.1
   Phosphate [extracellular space] + H2O [cytosol] + ATP [cytosol] => ADP [cytosol] + 2 Phosphate [cytosol] + H+ [cytosol]
   Genes: EGG88269.1 or EGG88471.1 or EGG88268.1 or EGG85467.1 or EGG89139.1 or EGG87720.1 or EGG84446.1 or EGG89781.1 or EGG89151.1 or EGG80768.1 or EGG88703.1 or EGG87110.1 or EGG88484.1 or EGG88270.1 or EGG88271.1 or EGG88272.1

29. zinc transport via ABC system (rxn05150_c0), EC 3.A.1.15.-, 7.2.2.s
   Zn2+ [extracellular space] + H2O [cytosol] + ATP [cytosol] => Zn2+ [cytosol] + ADP [cytosol] + Phosphate [cytosol] + H+ [cytosol]
   Genes: EGG80773.1 or EGG80774.1 or EGG80772.1

30. oligopeptide-transporting ATPase (rxn05533_c0), EC 3.6.3.23, 3.A.1.5.-
   ala-L-asp-L [extracellular space] + H2O [cytosol] + ATP [cytosol] => ala-L-asp-L [cytosol] + ADP [cytosol] + Phosphate [cytosol] + H+ [cytosol]
   Genes: EGG88985.1

31. Gly-Phe ABC transporters (rxn12850_c0), EC 3.A.1.5.-
   Gly-Phe [extracellular space] + H2O [cytosol] + ATP [cytosol] => ADP [cytosol] + Phosphate [cytosol] + H+ [cytosol] + Gly-Phe [cytosol]
   Genes: EGG88985.1

32. spermidine transport via ABC system (rxn05175_c0), EC 3.6.3.31
   Spermidine [extracellular space] + H2O [cytosol] + ATP [cytosol] => Spermidine [cytosol] + ADP [cytosol] + Phosphate [cytosol] + H+ [cytosol]
   Genes: EGG84300.1 or EGG84298.1 or EGG84299.1 or EGG84298.1

33. L-alanine transport in via proton symport (rxn05496_c0)
   L-Alanine [extracellular space] + H+ [extracellular space] <=> L-Alanine [cytosol] + H+ [cytosol]
   Genes: EGG87974.1

34. Alanine-Sodium symporter (rxn05215_c0)
   L-Alanine [extracellular space] + Na+ [extracellular space] <=> L-Alanine [cytosol] + Na+ [cytosol]
   Genes: EGG87974.1

35. Gly-Cys ABC transporters (rxn12848_c0), EC 3.A.1.5.-
   Gly-Cys [extracellular space] + H2O [cytosol] + ATP [cytosol] => ADP [cytosol] + Phosphate [cytosol] + H+ [cytosol] + Gly-Cys [cytosol]
   Genes: EGG88985.1 or EGG88986.1

36. putrescine transport via ABC system (rxn05163_c0), EC 3.6.3.31
   Putrescine [extracellular space] + H2O [cytosol] + ATP [cytosol] => ADP [cytosol] + Phosphate [cytosol] + H+ [cytosol] + Putrescine [cytosol]
   Genes: EGG84298.1 or EGG84300.1 or EGG84298.1 or EGG84299.1

37. oligopeptide-transporting ATPase (rxn05547_c0), EC 3.6.3.23, 3.A.1.5.-
   Gly-Gln [extracellular space] + H2O [cytosol] + ATP [cytosol] => ADP [cytosol] + Phosphate [cytosol] + H+ [cytosol] + Gly-Gln [cytosol]
   Genes: EGG88985.1

38. riboflavin transport in via proton symport (rxn05645_c0)
   Riboflavin [extracellular space] + H+ [extracellular space] <=> H+ [cytosol] + Riboflavin [cytosol]
   Genes: EGG80761.1 or EGG88065.1

39. L-arabinose transport via ABC system (rxn05173_c0)
   L-Arabinose [extracellular space] + H2O [cytosol] + ATP [cytosol] => L-Arabinose [cytosol] + ADP [cytosol] + Phosphate [cytosol] + H+ [cytosol]
   Genes: EGG82668.1

40. ATP phosphohydrolase (disaccharide-importing) (rxn05608_c0), EC 3.6.3.18
   Amylotriose [extracellular space] + H2O [cytosol] + ATP [cytosol] => Amylotriose [cytosol] + ADP [cytosol] + Phosphate [cytosol] + H+ [cytosol]
   Genes: EGG82668.1 and EGG86697.1

41. D-alanine transport via proton symport (rxn05494_c0), EC 2.A.3.1.-
   D-Alanine [extracellular space] + H+ [extracellular space] <=> H+ [cytosol] + D-Alanine [cytosol]
   Genes: EGG87974.1

42. K(+)-importing ATPase (rxn08762_c0), EC 3.6.3.10, 3.6.3.12, 7.2.2.d
   H2O [cytosol] + ATP [cytosol] + K+ [extracellular space] => ADP [cytosol] + Phosphate [cytosol] + H+ [cytosol] + K+ [cytosol]
   Genes: EGG88478.1

43. iron (II) transport via diffusion (extracellular to periplasm) (rxn08475_c0)
   Fe2+ [cytosol] <=> Fe2+ [extracellular space]
   Genes: EGG88626.1 or EGG89143.1

44. Maltose-ABC transport (rxn05170_c0), EC 3.6.3.18, 3.6.3.19, 3.A.1.1.-
   H2O [cytosol] + ATP [cytosol] + Maltose [extracellular space] => ADP [cytosol] + Phosphate [cytosol] + H+ [cytosol] + Maltose [cytosol]
   Genes: EGG82668.1 or EGG86696.1 or EGG83127.1 or EGG82668.1 or EGG83126.1 or EGG86695.1 or EGG86697.1

45. Glycine betaine transport via ABC system (rxn05181_c0), EC 3.A.1.12.-
   BET [extracellular space] + H2O [cytosol] + ATP [cytosol] => BET [cytosol] + ADP [cytosol] + Phosphate [cytosol] + H+ [cytosol]
   Genes: EGG83131.1

46. formate transport in via proton symport (rxn05559_c0)
   Formate [extracellular space] + H+ [extracellular space] <=> Formate [cytosol] + H+ [cytosol]
   Genes: EGG85427.1

47. Gly-Try ABC transporters (rxn12851_c0), EC 3.A.1.5.-
   Gly-Tyr [extracellular space] + H2O [cytosol] + ATP [cytosol] => ADP [cytosol] + Phosphate [cytosol] + H+ [cytosol] + Gly-Tyr [cytosol]
   Genes: EGG88985.1

48. Proton sodium antiport (rxn05209_c0)
   H+ [cytosol] + Na+ [extracellular space] <=> H+ [extracellular space] + Na+ [cytosol]
   Genes: EGG87928.1 or EGG87928.1

49. Cobalt-ABC transport (rxn05166_c0)
   Co2+ [extracellular space] + H2O [cytosol] + ATP [cytosol] => ADP [cytosol] + Phosphate [cytosol] + H+ [cytosol] + Co2+ [cytosol]
   Genes: EGG89007.1 or EGG89006.1 or EGG89009.1 or EGG89008.1

50. nonpolar-amino-acid-transporting ATPase (rxn05165_c0), EC 3.6.3.22
   H2O [cytosol] + ATP [cytosol] + L-Proline [extracellular space] => ADP [cytosol] + Phosphate [cytosol] + H+ [cytosol] + L-Proline [cytosol]
   Genes: EGG83131.1

51. Mercury (Hg+2) ABC transporter (periplasm) (rxn08715_c0)
   Hg2+ [cytosol] + H2O [cytosol] + ATP [cytosol] => Hg2+ [extracellular space] + ADP [cytosol] + Phosphate [cytosol] + H+ [cytosol]
   Genes: EGG89013.1 or EGG87081.1 or EGG84938.1

52. oligopeptide-transporting ATPase (rxn05544_c0), EC 3.6.3.23, 3.A.1.5.-
   Ala-Leu [extracellular space] + H2O [cytosol] + ATP [cytosol] => ADP [cytosol] + Phosphate [cytosol] + H+ [cytosol] + Ala-Leu [cytosol]
   Genes: EGG88985.1

53. oligopeptide-transporting ATPase (rxn05537_c0), EC 3.6.3.23
   gly-asp-L [extracellular space] + H2O [cytosol] + ATP [cytosol] => ADP [cytosol] + Phosphate [cytosol] + H+ [cytosol] + gly-asp-L [cytosol]
   Genes: EGG88985.1

54. phosphate transport in/out via three Na+ symporter (rxn05313_c0), EC 2.A.58.-.-
   Phosphate [extracellular space] + 3 Na+ [extracellular space] <=> Phosphate [cytosol] + 3 Na+ [cytosol]
   Genes: EGG87348.1 or EGG87718.1

55. Dipeptide transport via ABC system (gly-pro-L) (rxn05538_c0), EC 3.A.1.5.-
   gly-pro-L [extracellular space] + H2O [cytosol] + ATP [cytosol] => ADP [cytosol] + Phosphate [cytosol] + H+ [cytosol] + gly-pro-L [cytosol]
   Genes: EGG88985.1

56. maltohexaose transport via ABC system (periplasm) (rxn08869_c0)
   Maltohexaose [extracellular space] + H2O [cytosol] + ATP [cytosol] => ADP [cytosol] + Phosphate [cytosol] + H+ [cytosol] + Maltohexaose [cytosol]
   Genes: EGG82668.1 or EGG86697.1

57. Gly-Leu ABC transporters (rxn12849_c0), EC 3.A.1.5.-
   Gly-Leu [extracellular space] + H2O [cytosol] + ATP [cytosol] => ADP [cytosol] + Phosphate [cytosol] + H+ [cytosol] + Gly-Leu [cytosol]
   Genes: EGG88985.1

58. nonpolar-amino-acid-transporting ATPase (rxn05179_c0), EC 3.6.3.22
   L-Isoleucine [extracellular space] + H2O [cytosol] + ATP [cytosol] => ADP [cytosol] + Phosphate [cytosol] + H+ [cytosol] + L-Isoleucine [cytosol]
   Genes: EGG87702.1 or EGG87704.1 or EGG87703.1 or EGG87705.1 or EGG80766.1

59. Biotin ABC transporter (rxn05223_c0)
   BIOT [extracellular space] + H2O [cytosol] + ATP [cytosol] => ADP [cytosol] + Phosphate [cytosol] + H+ [cytosol] + BIOT [cytosol]
   Genes: EGG80765.1

60. Dipeptide transport via ABC system (gly-glu) (rxn05534_c0)
   gly-glu-L [extracellular space] + H2O [cytosol] + ATP [cytosol] => ADP [cytosol] + Phosphate [cytosol] + H+ [cytosol] + gly-glu-L [cytosol]
   Genes: EGG88985.1

61. oligopeptide-transporting ATPase (rxn05540_c0), EC 3.6.3.23, 3.A.1.5.-
   Ala-Gln [extracellular space] + H2O [cytosol] + ATP [cytosol] => ADP [cytosol] + Phosphate [cytosol] + H+ [cytosol] + Ala-Gln [cytosol]
   Genes: EGG88985.1

62. Uracil permease (rxn05197_c0), EC 2.A.40.-.-
   Uracil [extracellular space] + H+ [extracellular space] <=> H+ [cytosol] + Uracil [cytosol]
   Genes: EGG83048.1 or EGG83048.1

63. Dipeptide transport via ABC system (met-ala) (rxn05536_c0), EC 3.A.1.5.-
   met-L-ala-L [extracellular space] + H2O [cytosol] + ATP [cytosol] => ADP [cytosol] + Phosphate [cytosol] + H+ [cytosol] + met-L-ala-L [cytosol]
   Genes: EGG88985.1

64. nonpolar-amino-acid-transporting ATPase (rxn05168_c0), EC 3.6.3.22
   L-Valine [extracellular space] + H2O [cytosol] + ATP [cytosol] => ADP [cytosol] + Phosphate [cytosol] + H+ [cytosol] + L-Valine [cytosol]
   Genes: EGG87702.1 or EGG87704.1 or EGG87703.1 or EGG87705.1 or EGG80766.1

65. Dipeptide transport via ABC system (gly-asn) (rxn05546_c0), EC 3.A.1.5.-
   gly-asn-L [extracellular space] + H2O [cytosol] + ATP [cytosol] => gly-asn-L [cytosol] + ADP [cytosol] + Phosphate [cytosol] + H+ [cytosol]
   Genes: EGG88985.1

66. Potassium uptake (rxn05206_c0), EC 1.A.1.-.-
   K+ [extracellular space] <=> K+ [cytosol]
   Genes: EGG88760.1

67. oligopeptide-transporting ATPase (rxn05543_c0), EC 3.6.3.23, 3.A.1.5.-
   Ala-His [extracellular space] + H2O [cytosol] + ATP [cytosol] => ADP [cytosol] + Phosphate [cytosol] + H+ [cytosol] + Ala-His [cytosol]
   Genes: EGG88985.1

68. D-Glucose-ABC transport (rxn05147_c0), EC 7.5.2.-
   H2O [cytosol] + ATP [cytosol] + D-Glucose [extracellular space] => ADP [cytosol] + Phosphate [cytosol] + D-Glucose [cytosol] + H+ [cytosol]
   Genes: EGG82668.1

69. Chloride/proton antiport (rxn08233_c0)
   2 Cl- [extracellular space] + H+ [cytosol] <=> 2 Cl- [cytosol] + H+ [extracellular space]
   Genes: EGG80722.1

70. H2Ot5 (rxn05319_c0)
   H2O [cytosol] => H2O [extracellular space]

71. Mg2+-importing ATPase (rxn08924_c0), EC 3.6.3.2, 7.2.2.m
   Mg [extracellular space] + H2O [cytosol] + ATP [cytosol] => Mg [cytosol] + ADP [cytosol] + Phosphate [cytosol] + H+ [cytosol]

72. ATP phosphohydrolase (ferric-ion-transporting) (rxn05195_c0), EC 3.6.3.30, 7.2.2.e
   fe3 [extracellular space] + H2O [cytosol] + ATP [cytosol] => fe3 [cytosol] + ADP [cytosol] + Phosphate [cytosol] + H+ [cytosol]

73. CO2 transporter via diffusion (rxn05467_c0)
   CO2 [extracellular space] <=> CO2 [cytosol]

74. AMP transport in/out via proton symport (rxn05497_c0)
   AMP [extracellular space] + H+ [extracellular space] => AMP [cytosol] + H+ [cytosol]

75. calcium transport in/out via proton antiporter (rxn05514_c0), EC 2.A.19.-.-
   Ca2+ [extracellular space] + H+ [cytosol] => Ca2+ [cytosol] + H+ [extracellular space]

76. GTP transport via diffusion (extracellular to periplasm) (rxn08680_c0)
   GTP [extracellular space] => GTP [cytosol]

77. Transport of 7,8-diaminononanoate, extracellular (rxn09689_c0)
   7-8-Diaminononanoate [cytosol] + H+ [cytosol] => H+ [extracellular space] + 7-8-Diaminononanoate [extracellular space]

78. S-adenosylmethionine permease SAM3 (rxn09696_c0)
   S-Adenosyl-L-methionine [extracellular space] + H+ [extracellular space] => S-Adenosyl-L-methionine [cytosol] + H+ [cytosol]

79. Dephospho-CoA transporter (rxn13781_c0)
   2 H+ [extracellular space] + Dephospho-CoA [extracellular space] => 2 H+ [cytosol] + Dephospho-CoA [cytosol]

80. deoxyguanosine transport in via proton symport (periplasm) (rxn08323_c0)
   H+ [extracellular space] + Deoxyguanosine [extracellular space] => H+ [cytosol] + Deoxyguanosine [cytosol]

81. Heme transport via ABC system (rxn05148_c0)
   H2O [cytosol] + ATP [cytosol] + Heme [extracellular space] => ADP [cytosol] + Phosphate [cytosol] + Heme [cytosol] + H+ [cytosol]

82. Thiamine transporter (rxn09657_c0)
   H+ [extracellular space] + Thiamin [extracellular space] => H+ [cytosol] + Thiamin [cytosol]

83. manganese transport in via proton symport (rxn05618_c0), EC 2.A.55.-.-
   Mn2+ [extracellular space] + H+ [extracellular space] => Mn2+ [cytosol] + H+ [cytosol]

84. Transport of 8-amino-7-oxononanoate, extracellular (rxn09701_c0)
   H+ [extracellular space] + 8-Amino-7-oxononanoate [extracellular space] => H+ [cytosol] + 8-Amino-7-oxononanoate [cytosol]

85. folate transport via proton simport (rxn05255_c0)
   H+ [extracellular space] + Folate [extracellular space] => H+ [cytosol] + Folate [cytosol]

86. 1,2 diacylglycerol transport via flipping (periplasm to cytoplasm, n-C18:0) (rxn07917_c0)
   1,2-Diacyl-sn-glycerol dioctadecanoyl [extracellular space] => 1,2-Diacyl-sn-glycerol dioctadecanoyl [cytosol]

87. Reduced glutathione via ABC system (periplasm) (rxn08676_c0), EC 7.4.2.i
   H2O [cytosol] + ATP [cytosol] + GSH [extracellular space] => ADP [cytosol] + Phosphate [cytosol] + GSH [cytosol] + H+ [cytosol]

88. Fructoselysine transport via proton symport (periplasm) (rxn08533_c0)
   H+ [extracellular space] + fructoselysine [extracellular space] => H+ [cytosol] + fructoselysine [cytosol]

89. magnesium (Mg+2) transport in/out via proton antiport (periplasm) (rxn08921_c0)
   2 H+ [cytosol] + Mg [extracellular space] => 2 H+ [extracellular space] + Mg [cytosol]

90. TRANS-RXNBWI-115525 (rxn29260_c0)
   H+ [cytosol] + fe3 [extracellular space] => H+ [extracellular space] + fe3 [cytosol]

91. Copper transport via ABC system (rxn10481_c0)
   Cu2+ [extracellular space] + H2O [cytosol] + ATP [cytosol] => Cu2+ [cytosol] + ADP [cytosol] + Phosphate [cytosol] + H+ [cytosol]
   Genes: EGG89013.1 or EGG87081.1 or EGG84938.1

92. Copper-transporting ATPase (rxn05528_c0), EC 3.6.3.-, 3.6.3.4, 3.A.3.-.-
   H2O [cytosol] + ATP [cytosol] + Cu2+ [cytosol] => ADP [cytosol] + Phosphate [cytosol] + Cu2+ [extracellular space] + H+ [cytosol]
   Genes: EGG89013.1 or EGG87081.1 or EGG84938.1

93. cytochrome-aa oxidase (2 protons translocated) (rxn14424_c0)
   cytochrome-aa-red [cytosol] + 0.5 O2 [cytosol] + 4 H+ [cytosol] => cytochrome-aa-ox [cytosol] + H2O [cytosol] + 2 H+ [extracellular space]

94. cytochrome-aa reductase (menaquinol: 2 protons) (rxn14423_c0)
   Menaquinol 8 [cytosol] + cytochrome-aa-ox [cytosol] => 2 H+ [extracellular space] + Menaquinone 8 [cytosol] + cytochrome-aa-red [cytosol]